Achromobacter xylosoxidans GCF_001541435.1 (cristalzucsd/Achromobacter_xylosoxidans): Purine and Pyrimidine Biosynthesis
Organism: Achromobacter xylosoxidans
27 reactions and 22 genes.
The model file names no subsystems; reactions are grouped by the subsystem or pathway that their identifiers have in BiGG, VMH, KEGG or MetaCyc, so a group may be only a fragment of its pathway.

1. Dihydroorotase, EC 3.5.2.3
   (S)-Dihydroorotate + H2O <-> H+ + N-Carbamoyl-L-aspartate  (cytoplasm)
   Genes: pyrC

2. Orotidine-5'-phosphate decarboxylase, EC 4.1.1.23
   H+ + Orotidine 5'-phosphate -> UMP + CO2  (cytoplasm)
   Genes: pyrF

3. Orotate phosphoribosyltransferase, EC 2.4.2.10
   Orotidine 5'-phosphate + Diphosphate <-> 5-Phospho-alpha-D-ribose 1-diphosphate + Orotate  (cytoplasm)
   Genes: G_WP_006389849__46__1

4. Glutamine phosphoribosyldiphosphate amidotransferase, EC 2.4.2.14
   L-Glutamine + H2O + 5-Phospho-alpha-D-ribose 1-diphosphate -> Diphosphate + L-Glutamate + 5-Phospho-beta-D-ribosylamine  (cytoplasm)
   Genes: purF or purF

5. Phosphoribosylglycinamide synthase, EC 6.3.4.13
   ATP + Glycine + 5-Phospho-beta-D-ribosylamine <-> H+ + ADP + Phosphate + N1-(5-Phospho-D-ribosyl)glycinamide  (cytoplasm)
   Genes: G_WP_054441212__46__1

6. Phosphoribosylglycinamide formyltransferase, EC 2.1.2.2
   10-Formyltetrahydrofolate + N1-(5-Phospho-D-ribosyl)glycinamide <-> H+ + 5,6,7,8-Tetrahydrofolate + N2-Formyl-N1-(5-phospho-D-ribosyl)glycinamide  (cytoplasm)
   Genes: purN

7. Phosphoribosylformylglycinamidine synthase, EC 6.3.5.3
   ATP + L-Glutamine + H2O + N2-Formyl-N1-(5-phospho-D-ribosyl)glycinamide -> 2-(Formamido)-N1-(5-phospho-D-ribosyl)acetamidine + H+ + ADP + Phosphate + L-Glutamate  (cytoplasm)
   Genes: G_WP_060720630__46__1 or G_WP_060720630__46__1

8. Phosphoribosylaminoimidazole synthase, EC 6.3.3.1
   2-(Formamido)-N1-(5-phospho-D-ribosyl)acetamidine + ATP -> 2 H+ + ADP + 5-amino-1-(5-phospho-D-ribosyl)imidazole + Phosphate  (cytoplasm)
   Genes: G_WP_020925060__46__1

9. Phosphoribosylaminoimidazole carboxylase, EC 6.3.4.18
   5-amino-1-(5-phospho-D-ribosyl)imidazole + ATP + Bicarbonate -> H+ + ADP + Phosphate + 5-phosphoribosyl-5-carboxyaminoimidazole  (cytoplasm)
   Genes: I6I48_RS29945

10. Phosphoribosylaminoimidazole carboxylase (mutase rxn), EC 5.4.99.18
   5-amino-1-(5-phospho-D-ribosyl)imidazole-4-carboxylate <-> 5-phosphoribosyl-5-carboxyaminoimidazole  (cytoplasm)
   Genes: purE

11. Phosphoribosylaminoimidazolecarboxamide formyltransferase, EC 2.1.2.3
   10-Formyltetrahydrofolate + 5-Amino-1-(5-Phospho-D-ribosyl)imidazole-4-carboxamide <-> 5,6,7,8-Tetrahydrofolate + 5-Formamido-1-(5-phospho-D-ribosyl)imidazole-4-carboxamide  (cytoplasm)
   Genes: purH

12. IMP cyclohydrolase, EC 2.1.2.3, 3.5.4.10
   IMP + H2O <-> 5-Formamido-1-(5-phospho-D-ribosyl)imidazole-4-carboxamide  (cytoplasm)
   Genes: purH

13. GAR transformylase-T, EC 2.1.2.-
   ATP + Formate + N1-(5-Phospho-D-ribosyl)glycinamide -> H+ + ADP + Phosphate + N2-Formyl-N1-(5-phospho-D-ribosyl)glycinamide  (cytoplasm)
   Genes: G_WP_060720940__46__1

14. Dihydoorotic acid dehydrogenase (quinone8)
   (S)-Dihydroorotate + Ubiquinone-8 -> Ubiquinol-8 + Orotate  (cytoplasm)
   Genes: G_WP_006389023__46__1

15. Aspartate carbamoyltransferase, EC 2.1.3.2
   L-Aspartate + Carbamoyl phosphate -> H+ + Phosphate + N-Carbamoyl-L-aspartate  (cytoplasm)
   Genes: G_WP_060721485__46__1 or I6I48_RS13660

16. Purine Nucleoside Phorphoramidase
   GMP-N-?-(N-?-acetyl lysine methyl ester) 5'-phosphoramidate + H2O -> N-?-acetyl lysine methyl ester + GMP  (cytoplasm)
   Genes: G_WP_060720846__46__1

17. GMP reductase, EC 1.7.1.7
   2 H+ + GMP + NADPH -> IMP + Ammonium + NADP+  (cytoplasm)
   Genes: guaB

18. Adenylosuccinate synthase, EC 6.3.4.4
   L-Aspartate + IMP + GTP -> 2 H+ + Phosphate + GDP + N6-(1,2-Dicarboxyethyl)-AMP  (cytoplasm)
   Genes: I6I48_RS15600

19. Adenylsuccinate lyase, EC 4.3.2.2
   N6-(1,2-Dicarboxyethyl)-AMP <-> Fumarate + AMP  (cytoplasm)
   Genes: purB

20. Adenylosuccinate lyase, EC 4.3.2.2
   (S)-2-[5-Amino-1-(5-phospho-D-ribosyl)imidazole-4-carboxamido]succinate <-> 5-Amino-1-(5-Phospho-D-ribosyl)imidazole-4-carboxamide + Fumarate  (cytoplasm)
   Genes: purB

21. Fumarate dependent DHORD, EC 1.3.98.1
   (S)-Dihydroorotate + Fumarate -> Orotate + Succinate  (cytoplasm)

22. IMP dehydrogenase, EC 1.1.1.205
   IMP + NAD+ + H2O -> H+ + Xanthosine 5'-phosphate + NADH  (cytoplasm)
   Genes: guaB

23. GMP synthase, EC 6.3.5.2
   ATP + L-Glutamine + Xanthosine 5'-phosphate + H2O -> 2 H+ + Diphosphate + L-Glutamate + GMP + AMP  (cytoplasm)
   Genes: G_WP_060720366__46__1

24. GMP synthase, EC 6.3.5.2
   Ammonium + ATP + Xanthosine 5'-phosphate -> 2 H+ + Diphosphate + GMP + AMP  (cytoplasm)
   Genes: G_WP_060720366__46__1

25. Dihydroorotic acid (menaquinone-8)
   (S)-Dihydroorotate + Menaquinone 8 -> Menaquinol 8 + Orotate  (cytoplasm)

26. CTP synthase (glutamine), EC 6.3.4.2
   ATP + UTP + L-Glutamine + H2O -> 2 H+ + CTP + ADP + Phosphate + L-Glutamate  (cytoplasm)
   Genes: I6I48_RS11915

27. Phosphoribosylaminoimidazolesuccinocarboxamide synthase, EC 6.3.2.6
   L-Aspartate + 5-amino-1-(5-phospho-D-ribosyl)imidazole-4-carboxylate + ATP -> H+ + ADP + Phosphate + (S)-2-[5-Amino-1-(5-phospho-D-ribosyl)imidazole-4-carboxamido]succinate  (cytoplasm)
   Genes: I6I48_RS29965

Genes: pyrC, pyrF, G_WP_006389849__46__1, purH, purE, purB, G_WP_006389023__46__1, I6I48_RS15600, G_WP_060721485__46__1, I6I48_RS13660, G_WP_060720366__46__1, I6I48_RS29945, G_WP_060720846__46__1, purN, purF, G_WP_020925060__46__1, I6I48_RS11915, guaB, G_WP_060720940__46__1, G_WP_060720630__46__1, G_WP_054441212__46__1, I6I48_RS29965